One subsystem of SRR9205555.asm1 (Gibbons-Lab/2021_microbiome_course_data), a genome-scale metabolic model of an organism or community that the file does not name: 8 reactions and 9 genes.
The model file names no subsystems; reactions are grouped by the subsystem or pathway that their identifiers have in BiGG, VMH, KEGG or MetaCyc, so a group may be only a fragment of its pathway.

reaction | equation | compartment | EC | gene rule | PMID
2 Methylprop 2 enoyl CoA  2 Methylbut 2 enoyl CoA | Trans-2-Methylbut-2-enoyl-CoA + H2O -> (S)-3-Hydroxy-2-methylbutyryl-CoA | cytosol | 4.2.1.17 | k141_220_39 | -
3 hydroxyacyl CoA dehydrogenase  2 Methylacetoacetyl CoA | (S)-3-Hydroxy-2-methylbutyryl-CoA + Nicotinamide adenine dinucleotide <-> 2-Methyl-3-acetoacetyl-CoA + H+ + Nicotinamide adenine dinucleotide - reduced | cytosol | 1.1.1.178, 1.1.1.35 | k141_413_434 | -
2-Methylacetyl-CoA thiolase | 2-Methyl-3-acetoacetyl-CoA + Coenzyme A -> Acetyl-CoA + Propanoyl-CoA | cytosol | 2.3.1.16, 2.3.1.9 | - | -
Methylcrotonoyl-CoA carboxylase | 3-Methylbut-2-enoyl-CoA + ATP + Bicarbonate -> 3-Methylglutaconyl-CoA + ADP + H+ + Phosphate | cytosol | 6.4.1.4 | (k141_288_104 and k141_581_6) or (k141_502_53 and k141_581_6) | -
Methylglutaconyl-CoA hydratase | 3-Methylglutaconyl-CoA + H2O <-> Hydroxymethylglutaryl CoA | cytosol | 4.2.1.18 | - | -
2-oxoisovalerate dehydrogenase (acylating; 4-methyl-2-oxopentaoate) | 4-Methyl-2-oxopentanoate + Coenzyme A + Nicotinamide adenine dinucleotide <-> CO2 + Isovaleryl-CoA + Nicotinamide adenine dinucleotide - reduced | cytosol | 1.2.1.25 | (k141_178_57 and k141_69_31) or (k141_69_31 and k141_69_32) or (k141_69_31 and k141_70_91) or (k141_178_57 and k141_69_31 and k141_69_32) or (k141_69_31 and k141_69_32 and k141_70_91) | -
2-oxoisovalerate dehydrogenase (acylating; 3-methyl-2-oxobutanoate) | 3-Methyl-2-oxobutanoate + Coenzyme A + Nicotinamide adenine dinucleotide -> CO2 + Isobutyryl-CoA + Nicotinamide adenine dinucleotide - reduced | cytosol | 1.2.1.25 | (k141_178_57 and k141_69_31) or (k141_69_31 and k141_69_32) or (k141_69_31 and k141_70_91) or (k141_178_57 and k141_69_31 and k141_69_32) or (k141_69_31 and k141_69_32 and k141_70_91) | -
2-oxoisovalerate dehydrogenase (acylating; 3-methyl-2-oxopentanoate) | (S)-3-Methyl-2-oxopentanoate + Coenzyme A + Nicotinamide adenine dinucleotide -> 2-Methylbutanoyl-CoA + CO2 + Nicotinamide adenine dinucleotide - reduced | cytosol | 1.2.1.25 | (k141_178_57 and k141_69_31) or (k141_69_31 and k141_69_32) or (k141_69_31 and k141_70_91) or (k141_178_57 and k141_69_31 and k141_69_32) or (k141_69_31 and k141_69_32 and k141_70_91) | -

Genes: k141_220_39, k141_413_434, k141_288_104, k141_581_6, k141_502_53, k141_178_57, k141_69_31, k141_69_32, k141_70_91

Subsystem: Valine, leucine and isoleucine degradation